reduced_model_S20 (LewisLabUCSD/iCHO3K): O-GLYCAN SYNTHESIS
Organism: an organism or community that the file does not name
23 reactions and 60 genes.

- dolichyl phosphate d-mannose + protein-linked serine or threonine residue (o-glycosylation site) -> H+ + dolichyl phosphate(2-) + mser in the endoplasmic reticulum. dolichyl-beta-D-mannosyl-phosphate:protein-serine O-D-mannosyltransferase, encoded by Pomt1 and Pomt2.
- mser [endoplasmic reticulum] -> mser [Golgi apparatus]. mser transport, encoded by Sar1b or (Sar1a and Sec13 and Sec31a) or (Sec31b and Sec23a) or (Sec23b and Sec24c) or Sec24a or Sec24b or Sec24d.
- udp-n-acetyl-d-glucosamine + mser -> udp c9h11n2o12p2 + nmser in the Golgi apparatus. protein O-linked mannose N-acetylglucosaminyltransferase, encoded by Pomgnt1.
- udpgalactose + nmser -> udp c9h11n2o12p2 + (gal)1 (glcnac)1 (man)1 (ser/thr)1 in the Golgi apparatus. UDP-galactose:N-acetyl-beta-D-glucosaminylglycopeptide beta-1,4-galactosyltransferase, encoded by B4galt1 or B4galt3 or B4galt2 or B4galt5.
- udp-n-acetyl-d-glucosamine + mser -> udp c9h11n2o12p2 + n(m)ser in the endoplasmic reticulum. protein O-mannose beta-1,4-N-acetylglucosaminyltransferase, encoded by Pomgnt2.
- n(m)ser + udp-n-acetyl-d-galactosamine(2-) -> udp c9h11n2o12p2 + (galnac)1 (glcnac)1 (man)1 (ser/thr)1 in the endoplasmic reticulum. protein O-mannose beta-1,3-N-acetylgalactosaminyltransferase, encoded by B3galnt2.
- (galnac)1 (glcnac)1 (man)1 (ser/thr)1 + atp c10h12n5o13p3 -> adp c10h12n5o10p2 + (galnac)1 (glcnac)1 (man)1 (ser/thr)1-Phosphate in the endoplasmic reticulum. protein-O-mannose kinase, encoded by Pomk.
- protein-linked serine or threonine residue (o-glycosylation site) + gdp-l-fucose -> H+ + fucosyl-polypeptide + GDP in the endoplasmic reticulum. GDP-Fucose Protein O-Fucosyltransferase, encoded by Pofut1 or Pofut2.
- fucosyl-polypeptide [endoplasmic reticulum] -> fucosyl-polypeptide [Golgi apparatus]. fser transport, no gene assigned.
- udp-n-acetyl-d-glucosamine + fucosyl-polypeptide -> H+ + udp c9h11n2o12p2 + n-acetylglucosaminyl, fucosyl-polypeptide in the Golgi apparatus. UDP-D-GlcNAc:O-L-fucosylpeptide 3-beta-N-acetyl-D-glucosaminyltransferase, encoded by Lfng or Mfng or Rfng.
- udpgalactose + n-acetylglucosaminyl, fucosyl-polypeptide -> H+ + udp c9h11n2o12p2 + galactosyl, n-acetylglucosaminyl, fucosyl-polypeptide in the Golgi apparatus. UDP-galactose:N-acetyl-beta-D-glucosaminylglycopeptide beta-1,4-galactosyltransferase, encoded by B4galt1 or B4galt3 or B4galt2 or B4galt5.
- fucosyl-polypeptide + udpglucose -> H+ + udp c9h11n2o12p2 + glucosyl, fucosyl-polypeptide in the endoplasmic reticulum. UDP-glucose:O-linked fucose beta-1,3-glucosyltransferase, encoded by B3glct.
- udpgalactose + n2mser -> udp c9h11n2o12p2 + (gal)2 (glcnac)2 (man)1 (ser/thr)1 in the Golgi apparatus. UDP-galactose:N-acetyl-beta-D-glucosaminylglycopeptide beta-1,4-galactosyltransferase, encoded by B4galt1 or B4galt3 or B4galt2 or B4galt5.
- protein-linked serine or threonine residue (o-glycosylation site) + udpglucose -> udp c9h11n2o12p2 + [protein]-3-o-(beta-d-xylosyl)-l-serine in the endoplasmic reticulum. protein O-glucosyltransferase, encoded by Poglut1 or Xylt1 or Xylt2.
- [protein]-3-o-(beta-d-xylosyl)-l-serine + udp-d-xylose -> udp c9h11n2o12p2 + xylalpha(1-3)glcbeta-ser53-egf-like domain of bovine factor ix(45-87) in the endoplasmic reticulum. UDP-xylose:glucoside alpha-1,3-xylosyltransferase, encoded by Gxylt1 or Gxylt2.
- H+ + ctp c9h12n3o14p3 + d-ribitol 5-phosphate -> diphosphate + cdp-ribitol in the cytosol. D-Ribitol-5-Phosphate Cytidylyltransferase, encoded by Crppa.
- udp-n-acetyl-d-glucosamine + t antigen (core 1) -> H+ + udp c9h11n2o12p2 + core2 g in the Golgi apparatus. Core 2 acetylglucosaminyltransferase, Golgi apparatus (EC 2.4.1.102), encoded by Gcnt1 or Gcnt3 or Gcnt4.
- udp-n-acetyl-d-glucosamine + tn antigen g -> H+ + udp c9h11n2o12p2 + core3 g in the Golgi apparatus. Core 3 beta-GlcNAc-transferase, Golgi apparatus (EC 2.4.1.147), encoded by B3gnt6.
- udp-n-acetyl-d-glucosamine + core3 g -> H+ + udp c9h11n2o12p2 + core4 g in the Golgi apparatus. Core 4 beta6-GalNAc-transferase, Golgi apparatus (EC 2.4.1.148), encoded by Gcnt3.
- udp-n-acetyl-d-galactosamine + protein-linked serine or threonine residue (o-glycosylation site) -> H+ + udp c9h11n2o12p2 + tn antigen g in the Golgi apparatus. GalNAc transferase, Golgi apparatus, encoded by Galnt6 or Galnt1 or Galnt2 or Galnt13 or Galnt8 or Galnt7 or Galnt15 or Galnt3 or Galnt9 or Galnt10 or Galnt5 or Galnt11 or Galnt12 or LOC100765247 or Galnt14 or Galnt18 or Galnt16 or Galnt17 or Galntl6.
- udpgalactose + tn antigen g -> H+ + udp c9h11n2o12p2 + t antigen (core 1) in the Golgi apparatus. N-acetylgalactosamine 3-beta-galactosyltransferase, Golgi apparatus (EC 2.4.1.122), encoded by C1galt1.
- udp-n-acetyl-d-glucosamine + protein-linked serine or threonine residue (o-glycosylation site) -> H+ + udp c9h11n2o12p2 + bigg id not found in bigg in the Golgi apparatus. GlcNAc transferase, Golgi apparatus, encoded by Eogt or Ogt.
- h2o + bigg id not found in bigg -> protein-linked serine or threonine residue (o-glycosylation site) + n-acetyl-d-glucosamine in the Golgi apparatus. O-GlcNAcase, encoded by Oga.